Pathway: Ascorbate and aldarate metabolism - Bacillus subtilis subsp. subtilis 6051-HGW
KEGG pathway bsh00053
Organism: Bacillus subtilis subsp. subtilis 6051-HGW (Prokaryotes > Bacteria > Bacilli > Bacillus)
Derived from the reference map by orthology, which does not show that the pathway is active here.
Class: Metabolism > Carbohydrate metabolism

Reactions:
  UDP-glucose => UDP-glucuronate. UDP-glucose + H2O + 2 NAD+ <=> UDP-glucuronate + 2 NADH + 2 H+ (R00286, EC 1.1.1.22). Catalysed by UDPglucose 6-dehydrogenase: ytcA (BSU6051_30860), tuaD (BSU6051_35580), ywqF (BSU6051_36230).
  L-Ribulose 5-phosphate <=> D-Xylulose 5-phosphate (R05850, EC 5.1.3.4). Catalysed by L-ribulose-5-phosphate 4-epimerase: araD (BSU6051_28780).
  D-Glucuronolactone <=> D-Glucarate. D-Glucuronolactone + NAD+ + 2 H2O <=> D-Glucarate + NADH + H+ (R02957, EC 1.2.1.3). Catalysed by aldehyde dehydrogenase (NAD+): dhaS (BSU6051_19310), ywdH (BSU6051_37960), aldY (BSU6051_38830), aldX (BSU6051_39860).
  D-Glucarate <=> 5-Dehydro-4-deoxy-D-glucarate. D-Glucarate <=> 5-Dehydro-4-deoxy-D-glucarate + H2O (R02752, EC 4.2.1.40). Catalysed by glucarate dehydratase: gudD (BSU6051_02490).
  5-Dehydro-4-deoxy-D-glucarate <=> 2,5-Dioxopentanoate. 5-Dehydro-4-deoxy-D-glucarate <=> 2,5-Dioxopentanoate + H2O + CO2 (R02279, EC 4.2.1.41). Catalysed by 5-dehydro-4-deoxyglucarate dehydratase: ycbC (BSU6051_02460).
  2,5-Dioxopentanoate <=> 2-Oxoglutarate. 2,5-Dioxopentanoate + NADP+ + H2O <=> 2-Oxoglutarate + NADPH + H+ (R00264, EC 1.2.1.3). Catalysed by aldehyde dehydrogenase (NAD+): dhaS, ywdH, aldY, aldX.
  D-Glucarate <=> 2-Dehydro-3-deoxy-D-glucarate. D-Glucarate <=> 2-Dehydro-3-deoxy-D-glucarate + H2O (R08056, EC 4.2.1.40). Catalysed by glucarate dehydratase: gudD.
  D-Galactarate <=> 5-Dehydro-4-deoxy-D-glucarate. D-Galactarate <=> 5-Dehydro-4-deoxy-D-glucarate + H2O (R05608, EC 4.2.1.42). Catalysed by galactarate dehydratase: garD (BSU6051_02510).
